E. coli iJR904 (bioasp/meneco-pp), a genome-scale metabolic model of an organism or community that the file does not name: subsystems with one or two reactions
The model file names no subsystems; reactions are grouped by the subsystem or pathway that their identifiers have in BiGG, VMH, KEGG or MetaCyc, so a group may be only a fragment of its pathway.

- acon-T + S-Adenosyl-L-methionine → E-3-carboxy-2-pentenedioate 6-methyl ester + S-Adenosyl-L-homocysteine in the cytosol. Trans-aconitate methyltransferase (EC 2.1.1.144), no gene assigned.
Subsystem: Alternate Carbon

- S-Adenosyl-L-homocysteine + H2O ⇌ hcys-L + Adenosine in the cytosol. AHC, no gene assigned.
Subsystem: Methionine and cysteine metabolism

- Allantoate + H2O → Urea CH4N2O + (-)-Ureidoglycolate in the cytosol. ALLTAH, no gene assigned.
Subsystem: Purine catabolism

- Allantoin [extraorganism] + H+ [extraorganism] ⇌ H+ [cytosol] + Allantoin [cytosol]. Allantoin transport in via proton symport, no gene assigned.
Subsystem: Purine metabolism

- arg-L [extraorganism] + Ornithine [cytosol] ⇌ Ornithine [extraorganism] + arg-L [cytosol]. Arginine/ornithine antiporter, no gene assigned.
Subsystem: ARG transport

- ATP C10H12N5O13P3 + H2O → ADP C10H12N5O10P2 + H+ + Phosphate in the cytosol. ATP maintenance requirement (EC 3.6.1.15, 3.6.1.3, 3.6.1.5), no gene assigned.
Subsystem: Biomass and maintenance functions

- Betaine aldehyde + H2O + NAD+ → 2 H+ + Glycine betaine + NADH in the cytosol. Betaine-aldehyde dehydrogenase (EC 1.2.1.8), no gene assigned.
Subsystem: Glycine, serine and threonine metabolism

- Betaine aldehyde + H2O + NADP+ → 2 H+ + NADPH + Glycine betaine in the cytosol. Betaine-aldehyde dehydrogenase (EC 1.2.1.8), no gene assigned.
Subsystem: Alternate Carbon and Nitrogen source, Amines and Polyamines Metabolism

- 2 Hydrogen peroxide → 2 H2O + O2 in the cytosol. Catalase (EC 1.11.1.21, 1.11.1.6), no gene assigned.
Subsystem: ROS Detoxification

- Hydrogen cyanide + Thiosulfate → Sulfite + Thiocyanate + H+ in the cytosol. Cyanide sulfurtransferase (EC 2.8.1.1), no gene assigned.
Subsystem: Sulfite metabolism

- Cyanate + 3 H+ + Bicarbonate → 2 CO2 + Ammonium in the cytosol. Cyanate aminohydrolase (EC 4.2.1.104), no gene assigned.
- H2O + 2 H+ + (-)-Ureidoglycolate → CO2 + 2 Ammonium + Glyoxylate in the cytosol. Ureidoglycolate hydrolase (EC 3.5.1.116, 3.5.3.19), no gene assigned.
Subsystem: Nitrogen metabolism

- 2-Dehydro-3-deoxy-D-gluconate [extraorganism] + H+ [extraorganism] ⇌ H+ [cytosol] + 2-Dehydro-3-deoxy-D-gluconate [cytosol]. 2-dehydro-3-deoxy-D-gluconate transport via proton symport, reversible, no gene assigned.
Subsystem: Secondary transporters

- ATP C10H12N5O13P3 + 7 CoA + 6 FAD + 6 H2O + 6 NAD+ + Tetradecanoate (n-C14:0) → 6 H+ + 6 FADH2 + Diphosphate + AMP C10H12N5O7P + 7 Acetyl-CoA + 6 NADH in the cytosol. Fatty acid oxidation (tetradecanoate), no gene assigned.
- ATP C10H12N5O13P3 + 9 CoA + 8 FAD + 8 H2O + 8 NAD+ + Octadecanoate (n-C18:0) → 8 H+ + 8 FADH2 + Diphosphate + AMP C10H12N5O7P + 9 Acetyl-CoA + 8 NADH in the cytosol. Fatty acid oxidation (octadecanoate), no gene assigned.
Subsystem: Fatty Acid Metabolism

- D-Glucose 1-phosphate + H+ + UTP C9H11N2O15P3 ⇌ UDPglucose + Diphosphate in the cytosol. GALU, no gene assigned.
Subsystem: Galactose metabolism

- CO2 + H2O ⇌ H+ + Bicarbonate in the cytosol. HCO3 equilibration reaction (EC 4.2.1.1), no gene assigned.
Subsystem: Butanoate metabolism

- Hydrogen [cytosol] + 2 H+ [cytosol] + Menaquinone 8 [cytosol] → 2 H+ [extraorganism] + Menaquinol 8 [cytosol]. Hydrogenase (menaquinone8: 2 protons), no gene assigned.
Subsystem: Energy Metabolism

- Chorismate → Isochorismate in the cytosol. ICHORSi, no gene assigned.
Subsystem: Ubiquinone and other terpenoid-quinone biosynthesis

- Reduced glutathione + Methylglyoxal → (R)-S-Lactoylglutathione in the cytosol. Lactoylglutathione lyase (EC 4.4.1.5), no gene assigned.
Subsystem: Methylglyoxal Metabolism

- 2-C-methyl-D-erythritol 2,4-cyclodiphosphate + H+ → H2O + 1-hydroxy-2-methyl-2-(E)-butenyl 4-diphosphate in the cytosol. 2C-methyl-D-erythritol 2,4 cyclodiphosphate dehydratase, no gene assigned.
Subsystem: Polyprenyl Metabolism

- Cis-2-Methylaconitate + H2O → Methylisocitrate in the cytosol. MICITD, no gene assigned.
Subsystem: Propanoate metabolism

- 4.5 H+ [cytosol] + NADH [cytosol] + Ubiquinone-8 [cytosol] → 3.5 H+ [extraorganism] + NAD+ [cytosol] + Ubiquinol-8 [cytosol]. NADH dehydrogenase (ubiquinone-8 & 3.5 protons) (EC 1.6.5.3), no gene assigned.
Subsystem: Oxidoreduction of electron transfer metabolites

- ATP C10H12N5O13P3 [cytosol] + H2O [cytosol] + Ornithine [extraorganism] → ADP C10H12N5O10P2 [cytosol] + H+ [cytosol] + Phosphate [cytosol] + Ornithine [cytosol]. Ornithine transport via ABC system (EC 3.6.3.21), no gene assigned.
Subsystem: ORN transport

- O2 + Pyridoxine 5'-phosphate ⇌ Hydrogen peroxide + Pyridoxal 5'-phosphate in the cytosol. PDX5PO, no gene assigned.
Subsystem: Vitamin B6 metabolism

- H2O + O2 + Phenethylamine → Hydrogen peroxide + Ammonium + Phenylacetaldehyde in the cytosol. Phenethylamine oxidase (EC 1.4.3.21, 1.4.3.22, 1.4.3.4), no gene assigned.
Subsystem: Phenylalanine metabolism

- Undecaprenyl-diphospho-N-acetylmuramoyl-(N-acetylglucosamine)-L-ala-D-glu-meso-2,6-diaminopimeloyl-D-ala-D-ala → H+ + Peptidoglycan subunit of Escherichia coli + Undecaprenyl diphosphate in the cytosol. Peptidoglycan subunit synthesis, no gene assigned.
Subsystem: Peptidoglycan Metabolism

- H+ [extraorganism] + L-Rhamnose [extraorganism] → H+ [cytosol] + L-Rhamnose [cytosol]. L-rhamnose transport via proton symport, no gene assigned.
Subsystem: Fructose and mannose metabolism

- ATP C10H12N5O13P3 + H2O + Selenide → Selenophosphate + Phosphate + AMP C10H12N5O7P in the cytosol. Selenophosphate synthase (EC 2.7.9.3), no gene assigned.
Subsystem: Selenoamino acid metabolism

- ATP C10H12N5O13P3 [cytosol] + H2O [cytosol] + Succinate [extraorganism] → ADP C10H12N5O10P2 [cytosol] + Succinate [cytosol] + H+ [cytosol] + Phosphate [cytosol]. Succinate transport via ABC system, no gene assigned.
Subsystem: SUCC transport

- H2O + Trehalose → 2 glc-D in the extraorganism. Alpha,alpha-trehalase (EC 3.2.1.28), no gene assigned.
Subsystem: Starch and sucrose metabolism

- 2-Hydroxy-3-oxopropanoate + H+ + NADH → NAD+ + (R)-Glycerate in the cytosol. TRSAR, no gene assigned.
Subsystem: Glyoxylate and dicarboxylate metabolism